Alcanivorax-pacificus (paromita98/RECONSTRUCTION-OF-GENOME-SCALE-METABOLIC-MODEL): poly(3-O-beta-D-glucopyranosyl-N-acetylgalactosamine 1-phosphate) wall teichoic acid biosynthesis
Organism: Isoalcanivorax pacificus
4 reactions and 3 genes.

reaction | equation | compartment | EC | gene rule | PMID
rxn00062_c0: ATP phosphohydrolase (protein-secreting) | H2O + ATP → Phosphate + H+ + ADP | cytosol | 7.1.2.2, 3.6.3.14 | NZ_CP004387_1_4090382_4088841 or NZ_CP004387_1_3966309_3965548 | -
rxn00292_c0: UDP-N-acetyl-D-glucosamine 2-epimerase | H2O + UDP-N-acetylglucosamine → UDP + N-Acetyl-D-mannosamine | cytosol | 5.1.3.14 | NZ_CP004387_1_2355329_2354223 | -
rxn00297_c0: UDP-N-acetyl-D-glucosamine 2-epimerase | UDP-N-acetylglucosamine ⇌ UDP-N-acetyl-D-mannosamine | cytosol | 5.1.3.14 | NZ_CP004387_1_2355329_2354223 | -
rxn01953_c0: N-acetyl-D-mannosamine N-acetylmannosaminohydrolase | H2O + UDP-N-acetyl-D-mannosamine → UDP + N-Acetyl-D-mannosamine | cytosol | 5.1.3.14 | NZ_CP004387_1_2355329_2354223 | -

Genes: NZ_CP004387_1_4090382_4088841, NZ_CP004387_1_3966309_3965548, NZ_CP004387_1_2355329_2354223